Lactobacillus rhamnosus strain Lrh23 (Tjmoutinho/Lactobacillus): Sphingolipid metabolism
Organism: Lacticaseibacillus rhamnosus
4 reactions and 3 genes.
The model file names no subsystems; reactions are grouped by the subsystem or pathway that their identifiers have in BiGG, VMH, KEGG or MetaCyc, so a group may be only a fragment of its pathway.

1. beta-D-Galactosyl-1,4-beta-D-glucosylceramide galactohydrolase, EC 3.2.1.23
   H2O + LacCer <=> Galactose + Glucocerebroside  (cytosol)
   Genes: 47715_._143_._peg_._2536

2. beta-D-Galactosyl-1,4-beta-D-glucosylceramide galactohydrolase, EC 3.2.1.23
   H2O + LacCer <=> beta D-Galactose + Glucocerebroside  (cytosol)
   Genes: 47715_._143_._peg_._2536

3. Sphingomyelin cholinephosphohydrolase, EC 3.1.4.12
   H2O + Sphingomyelin <=> H+ + Ceramide + Phosphocholine  (cytosol)
   Genes: 47715_._143_._peg_._893

4. Acylneuraminyl hydrolase, EC 3.2.1.18
   Neu5Ac + Cerebroside <=> H2O + GM4  (cytosol)
   Genes: 47715_._143_._peg_._557

Genes: 47715_._143_._peg_._2536, 47715_._143_._peg_._893, 47715_._143_._peg_._557